SRR9274694.asm1 (Gibbons-Lab/2021_microbiome_course_data): Nicotinate and nicotinamide metabolism
Organism: an organism or community that the file does not name
3 reactions and 3 genes.
The model file names no subsystems; reactions are grouped by the subsystem or pathway that their identifiers have in BiGG, VMH, KEGG or MetaCyc, so a group may be only a fragment of its pathway.

reaction | equation | compartment | EC | gene rule | PMID
ASPO2: L-aspartate oxidase | L-Aspartate + Nicotinamide adenine dinucleotide -> 2 H+ + Iminoaspartate + Nicotinamide adenine dinucleotide - reduced | cytosol | 1.4.1.21 | k141_2452_203 or k141_695_18 | -
ASPO2y: L-aspartate oxidase | L-Aspartate + Nicotinamide adenine dinucleotide phosphate -> 2 H+ + Iminoaspartate + Nicotinamide adenine dinucleotide phosphate - reduced | cytosol | 1.4.1.21 | k141_2452_203 or k141_695_18 | -
NAPRT: NAPRTase (rev) | H+ + Nicotinate + 5-Phospho-alpha-D-ribose 1-diphosphate <-> Nicotinate D-ribonucleotide + Diphosphate | cytosol | 2.4.2.11 | k141_1925_111 | -

Genes: k141_2452_203, k141_695_18, k141_1925_111